Pathway: Microbial metabolism in diverse environments - Nocardia huaxiensis (part 3 of 3)
KEGG pathway nhu01120
Organism: Nocardia huaxiensis (Prokaryotes > Bacteria > Actinomycetota > Nocardia)
Derived from the reference map by orthology, which does not show that the pathway is active here.

Further reactions
- 3-Hydroxy-9,10-secoandrosta-1,3,5(10)-triene-9,17-dione <=> 3,4-Dihydroxy-9,10-secoandrosta-1,3,5(10)-triene-9,17-dione. 3-Hydroxy-9,10-secoandrosta-1,3,5(10)-triene-9,17-dione + Reduced FMN + Oxygen <=> 3,4-Dihydroxy-9,10-secoandrosta-1,3,5(10)-triene-9,17-dione + FMN + H2O (R09819, EC 1.14.14.12). Catalysed by 3-hydroxy-9,10-secoandrosta-1,3,5(10)-triene-9,17-dione monooxygenase: H0264_03860, H0264_13435, H0264_34350.
- 3,4-Dihydroxy-9,10-secoandrosta-1,3,5(10)-triene-9,17-dione <=> 3-Hydroxy-5,9,17-trioxo-4,5:9,10-disecoandrosta-1(10),2-dien-4-oate. 3,4-Dihydroxy-9,10-secoandrosta-1,3,5(10)-triene-9,17-dione + Oxygen <=> 3-Hydroxy-5,9,17-trioxo-4,5:9,10-disecoandrosta-1(10),2-dien-4-oate (R04597, EC 1.13.11.25). Catalysed by 3,4-dihydroxy-9,10-secoandrosta-1,3,5(10)-triene-9,17-dione 4,5-dioxygenase: H0264_03850, H0264_34220.
- Links 3-Hydroxy-5,9,17-trioxo-4,5:9,10-disecoandrosta-1(10),2-dien-4-oate and 3-[(3aS,4S,7aS)-7a-Methyl-1,5-dioxo-octahydro-1H-inden-4-yl]propanoate. 3-Hydroxy-5,9,17-trioxo-4,5:9,10-disecoandrosta-1(10),2-dien-4-oate + H2O <=> 3-[(3aS,4S,7aS)-7a-Methyl-1,5-dioxo-octahydro-1H-inden-4-yl]propanoate + (2Z,4Z)-2-Hydroxyhexa-2,4-dienoate (R09883, EC 3.7.1.17). Catalysed by 4,5:9,10-diseco-3-hydroxy-5,9,17-trioxoandrosta-1(10),2-diene-4-oate hydrolase: H0264_03855.
- 3-[(3aS,4S,7aS)-7a-Methyl-1,5-dioxo-octahydro-1H-inden-4-yl]propanoate <=> 3-[(3aS,4S,7aS)-7a-Methyl-1,5-dioxo-octahydro-1H-inden-4-yl]propanoyl-CoA. ATP + 3-[(3aS,4S,7aS)-7a-Methyl-1,5-dioxo-octahydro-1H-inden-4-yl]propanoate + CoA <=> AMP + Diphosphate + 3-[(3aS,4S,7aS)-7a-Methyl-1,5-dioxo-octahydro-1H-inden-4-yl]propanoyl-CoA (R10769, EC 6.2.1.41). Catalysed by HIP---CoA ligase: H0264_03915, H0264_34430.
- 3-[(3aS,4S,7aS)-7a-Methyl-1,5-dioxo-octahydro-1H-inden-4-yl]propanoyl-CoA <=> 3-[(3aS,4S,5R,7aS)-5-Hydroxy-7a-methyl-1-oxooctahydro-1H-inden-4-yl]propanoyl-CoA (R13475, EC 1.1.-.-). Catalysed by hydroxylacyl dehydrogenase: H0264_03925.
- N-Succinyl-LL-2,6-diaminoheptanedioate <=> LL-2,6-Diaminoheptanedioate. N-Succinyl-LL-2,6-diaminoheptanedioate + H2O <=> Succinate + LL-2,6-Diaminoheptanedioate (R02734, EC 3.5.1.18). Catalysed by succinyl-diaminopimelate desuccinylase: H0264_11520.
- LL-2,6-Diaminoheptanedioate <=> meso-2,6-Diaminoheptanedioate (R02735, EC 5.1.1.7). Catalysed by diaminopimelate epimerase: H0264_30845.
- meso-2,6-Diaminoheptanedioate <=> L-Lysine. meso-2,6-Diaminoheptanedioate <=> L-Lysine + CO2 (R00451, EC 4.1.1.20). Catalysed by diaminopimelate decarboxylase: lysA (H0264_07530), H0264_24470, lysA (H0264_35450).
- L-Fucose <=> L-Fuculose (R03163, EC 5.3.1.25, 5.3.1.3). Catalysed by L-fucose/D-arabinose isomerase: H0264_34405.
- L-Fuculose 1-phosphate <=> (S)-Lactaldehyde + Glycerone phosphate. L-Fuculose 1-phosphate <=> Glycerone phosphate + (S)-Lactaldehyde (R02262, EC 4.1.2.17). Catalysed by L-fuculose-phosphate aldolase: H0264_33150.
- 2-Carboxy-2,5-dihydro-5-oxofuran-2-acetate <=> 2-Oxo-2,3-dihydrofuran-5-acetate. 2-Carboxy-2,5-dihydro-5-oxofuran-2-acetate <=> 2-Oxo-2,3-dihydrofuran-5-acetate + CO2 (R03470, EC 4.1.1.44). Catalysed by 4-carboxymuconolactone decarboxylase: H0264_02935.
- D-Allose 6-phosphate <=> D-Allulose 6-phosphate (R09030, EC 5.3.1.6). Catalysed by ribose 5-phosphate isomerase B: H0264_30150, H0264_34945.
- 3-Hydroxy-3-(4-methylpent-3-en-1-yl)glutaryl-CoA <=> 7-Methyl-3-oxo-6-octenoyl-CoA. 3-Hydroxy-3-(4-methylpent-3-en-1-yl)glutaryl-CoA <=> 7-Methyl-3-oxo-6-octenoyl-CoA + Acetate (R08090, EC 4.1.3.4). Catalysed by hydroxymethylglutaryl-CoA lyase: H0264_12085, H0264_26065.
- 7-Methyl-3-oxo-6-octenoyl-CoA <=> 5-Methylhex-4-enoyl-CoA + Acetyl-CoA. 7-Methyl-3-oxo-6-octenoyl-CoA + CoA <=> 5-Methylhex-4-enoyl-CoA + Acetyl-CoA (R08091, EC 2.3.1.16). Catalysed by acetyl-CoA acyltransferase: H0264_00545, H0264_03940, H0264_04030, H0264_06715, H0264_12360, H0264_12785, H0264_21640, H0264_27235.
- (2E)-5-Methylhexa-2,4-dienoyl-CoA <=> 3-Hydroxy-5-methylhex-4-enoyl-CoA. (2E)-5-Methylhexa-2,4-dienoyl-CoA + H2O <=> 3-Hydroxy-5-methylhex-4-enoyl-CoA (R08093, EC 4.2.1.17). Catalysed by enoyl-CoA hydratase: H0264_07445, H0264_27275, H0264_29385, H0264_33750; 3-hydroxyacyl-CoA dehydrogenase / enoyl-CoA hydratase / 3-hydroxybutyryl-CoA epimerase: H0264_02565, H0264_26440, H0264_26630, H0264_36015.
- 3-Hydroxy-5-methylhex-4-enoyl-CoA <=> 5-Methyl-3-oxo-4-hexenoyl-CoA. 3-Hydroxy-5-methylhex-4-enoyl-CoA + NAD+ <=> 5-Methyl-3-oxo-4-hexenoyl-CoA + NADH + H+ (R08094, EC 1.1.1.35). Catalysed by 3-hydroxyacyl-CoA dehydrogenase / enoyl-CoA hydratase / 3-hydroxybutyryl-CoA epimerase: H0264_02565, H0264_26440, H0264_26630, H0264_36015.
- 5-Methyl-3-oxo-4-hexenoyl-CoA <=> 3-Methylcrotonyl-CoA. 5-Methyl-3-oxo-4-hexenoyl-CoA + CoA <=> 3-Methylcrotonyl-CoA + Acetyl-CoA (R08095, EC 2.3.1.16). Catalysed by acetyl-CoA acyltransferase: H0264_00545, H0264_03940, H0264_04030, H0264_06715, H0264_12360, H0264_12785, H0264_21640, H0264_27235.
- O-Phospho-L-serine <=> 3-Phosphonooxypyruvate. O-Phospho-L-serine + 2-Oxoglutarate <=> 3-Phosphonooxypyruvate + L-Glutamate (R04173, EC 2.6.1.52). Catalysed by phosphoserine aminotransferase: H0264_04905.
- 2,3,4,5-Tetrahydrodipicolinate <=> (2S,4S)-4-Hydroxy-2,3,4,5-tetrahydrodipicolinate. 2,3,4,5-Tetrahydrodipicolinate + NAD+ + H2O <=> (2S,4S)-4-Hydroxy-2,3,4,5-tetrahydrodipicolinate + NADH + H+ (R04198, EC 1.17.1.8). Catalysed by 4-hydroxy-tetrahydrodipicolinate reductase: H0264_31345.
- 2,3,4,5-Tetrahydrodipicolinate <=> (2S,4S)-4-Hydroxy-2,3,4,5-tetrahydrodipicolinate. 2,3,4,5-Tetrahydrodipicolinate + NADP+ + H2O <=> (2S,4S)-4-Hydroxy-2,3,4,5-tetrahydrodipicolinate + NADPH + H+ (R04199, EC 1.17.1.8). Catalysed by 4-hydroxy-tetrahydrodipicolinate reductase: H0264_31345.
- Protoanemonin <=> cis-Acetylacrylate. Protoanemonin + H2O <=> cis-Acetylacrylate (R05510, EC 3.1.1.45). Catalysed by carboxymethylenebutenolidase: H0264_35080, H0264_36480.
- 2,3,4,5-Tetrahydrodipicolinate <=> N-Succinyl-2-L-amino-6-oxoheptanedioate. Succinyl-CoA + 2,3,4,5-Tetrahydrodipicolinate + H2O <=> CoA + N-Succinyl-2-L-amino-6-oxoheptanedioate (R04365, EC 2.3.1.117). Catalysed by 2,3,4,5-tetrahydropyridine-2,6-dicarboxylate N-succinyltransferase: dapD (H0264_11515).
- N-Succinyl-LL-2,6-diaminoheptanedioate <=> N-Succinyl-2-L-amino-6-oxoheptanedioate. N-Succinyl-LL-2,6-diaminoheptanedioate + 2-Oxoglutarate <=> N-Succinyl-2-L-amino-6-oxoheptanedioate + L-Glutamate (R04475, EC 2.6.1.17). Catalysed by acetylornithine/N-succinyldiaminopimelate aminotransferase: H0264_17735; N-succinyldiaminopimelate aminotransferase: H0264_04740.
- cis-4-Carboxymethylenebut-2-en-4-olide <=> 2-Maleylacetate. cis-4-Carboxymethylenebut-2-en-4-olide + H2O <=> 2-Maleylacetate (R03893, EC 3.1.1.45). Catalysed by carboxymethylenebutenolidase: H0264_35080, H0264_36480.
- 1,2-Dichloroethane <=> 2-Chloroethanol. 1,2-Dichloroethane + H2O <=> 2-Chloroethanol + Hydrochloric acid (R05284, EC 3.8.1.5). Catalysed by haloalkane dehalogenase: H0264_21495, H0264_25150, H0264_37965.
- Chloroacetaldehyde <=> Chloroacetic acid. Chloroacetaldehyde + NAD+ + H2O <=> Chloroacetic acid + NADH + H+ (R05286, EC 1.2.1.3). Catalysed by aldehyde dehydrogenase (NAD+): H0264_00240, H0264_02950.
- Chloroacetic acid <=> Glycolate. Chloroacetic acid + H2O <=> Glycolate + Hydrochloric acid (R05287, EC 3.8.1.2, 3.8.1.3). Catalysed by 2-haloacid dehalogenase: H0264_29655; haloacetate dehalogenase: H0264_26955.
- trans-1,3-Dichloropropene <=> trans-3-Chloro-2-propene-1-ol. trans-1,3-Dichloropropene + H2O <=> trans-3-Chloro-2-propene-1-ol + Hydrochloric acid (R05367, EC 3.8.1.5). Catalysed by haloalkane dehalogenase: H0264_21495, H0264_25150, H0264_37965.
- trans-3-Chloro-2-propene-1-ol <=> trans-3-Chloroallyl aldehyde. trans-3-Chloro-2-propene-1-ol + NAD+ <=> trans-3-Chloroallyl aldehyde + NADH + H+ (R05233, EC 1.1.1.1). Catalysed by S-(hydroxymethyl)glutathione dehydrogenase / alcohol dehydrogenase: H0264_26285; alcohol dehydrogenase, propanol-preferring: H0264_10655, H0264_24965.
- trans-3-Chloroallyl aldehyde <=> trans-3-Chloroacrylic acid. trans-3-Chloroallyl aldehyde + H2O <=> trans-3-Chloroacrylic acid + 2 H+ (R05237, EC 1.2.1.3). Catalysed by aldehyde dehydrogenase (NAD+): H0264_00240, H0264_02950.
- cis-1,3-Dichloropropene <=> cis-3-Chloro-2-propene-1-ol. cis-1,3-Dichloropropene + H2O <=> cis-3-Chloro-2-propene-1-ol + Hydrochloric acid (R05368, EC 3.8.1.5). Catalysed by haloalkane dehalogenase: H0264_21495, H0264_25150, H0264_37965.
- cis-3-Chloro-2-propene-1-ol <=> cis-3-Chloroallyl aldehyde. cis-3-Chloro-2-propene-1-ol + NAD+ <=> cis-3-Chloroallyl aldehyde + NADH + H+ (R05234, EC 1.1.1.1). Catalysed by S-(hydroxymethyl)glutathione dehydrogenase / alcohol dehydrogenase: H0264_26285; alcohol dehydrogenase, propanol-preferring: H0264_10655, H0264_24965.
- cis-3-Chloroallyl aldehyde <=> cis-3-Chloroacrylic acid. cis-3-Chloroallyl aldehyde + H2O <=> cis-3-Chloroacrylic acid + 2 H+ (R05238, EC 1.2.1.3). Catalysed by aldehyde dehydrogenase (NAD+): H0264_00240, H0264_02950.
- 1,3,4,6-Tetrachloro-1,4-cyclohexadiene <=> 2,4,5-Trichloro-2,5-cyclohexadiene-1-ol. 1,3,4,6-Tetrachloro-1,4-cyclohexadiene + H2O <=> 2,4,5-Trichloro-2,5-cyclohexadiene-1-ol + Hydrochloric acid (R05369, EC 3.8.1.5). Catalysed by haloalkane dehalogenase: H0264_21495, H0264_25150, H0264_37965.
- 2,4,5-Trichloro-2,5-cyclohexadiene-1-ol <=> 2,5-Dichloro-2,5-cyclohexadiene-1,4-diol. 2,4,5-Trichloro-2,5-cyclohexadiene-1-ol + H2O <=> 2,5-Dichloro-2,5-cyclohexadiene-1,4-diol + Hydrochloric acid (R05370, EC 3.8.1.5). Catalysed by haloalkane dehalogenase: H0264_21495, H0264_25150, H0264_37965.
- Benzoylacetyl-CoA <=> Benzoyl-CoA. Benzoylacetyl-CoA + CoA <=> Benzoyl-CoA + Acetyl-CoA (R05506, EC 2.3.1.16). Catalysed by acetyl-CoA acyltransferase: H0264_00545, H0264_03940, H0264_04030, H0264_06715, H0264_12360, H0264_12785, H0264_21640, H0264_27235.
- 3-(3-Hydroxyphenyl)propanoic acid <=> 3-(2,3-Dihydroxyphenyl)propanoate. 3-(3-Hydroxyphenyl)propanoic acid + Oxygen + NADH + H+ <=> 3-(2,3-Dihydroxyphenyl)propanoate + H2O + NAD+ (R06786, EC 1.14.13.127). Catalysed by 3-(3-hydroxy-phenyl)propionate hydroxylase: H0264_22230.
- Phenylpropanoate <=> cis-3-(Carboxy-ethyl)-3,5-cyclo-hexadiene-1,2-diol. Phenylpropanoate + Oxygen + NADH + H+ <=> cis-3-(Carboxy-ethyl)-3,5-cyclo-hexadiene-1,2-diol + NAD+ (R06782, EC 1.14.12.19). Catalysed by 3-phenylpropionate/trans-cinnamate dioxygenase ferredoxin reductase component: H0264_22250, H0264_34960, H0264_36715.
- cis-2-Chloro-4-carboxymethylenebut-2-en-1,4-olide <=> 2-Chloromaleylacetate. cis-2-Chloro-4-carboxymethylenebut-2-en-1,4-olide + H2O <=> 2-Chloromaleylacetate (R05511, EC 3.1.1.45). Catalysed by carboxymethylenebutenolidase: H0264_35080, H0264_36480.
- trans-4-Carboxymethylenebut-2-en-4-olide <=> 2-Maleylacetate. trans-4-Carboxymethylenebut-2-en-4-olide + H2O <=> 2-Maleylacetate (R06838, EC 3.1.1.45). Catalysed by carboxymethylenebutenolidase: H0264_35080, H0264_36480.
- Urea-1-carboxylate <=> CO2. Urea-1-carboxylate + H2O <=> 2 CO2 + 2 Ammonia (R00005, EC 3.5.1.54). Catalysed by allophanate hydrolase: atzF (H0264_09395).
- (R)-Limonene <=> Limonene-1,2-epoxide. (R)-Limonene + NADH + Oxygen + H+ <=> Limonene-1,2-epoxide + NAD+ + H2O (R06398, EC 1.14.13.107). Catalysed by limonene 1,2-monooxygenase: H0264_34215.
- Limonene-1,2-epoxide <=> Limonene-1,2-diol. Limonene-1,2-epoxide + H2O <=> Limonene-1,2-diol (R05784, EC 3.3.2.8). Catalysed by limonene-1,2-epoxide hydrolase: H0264_11115, H0264_32905.
- 2,5-Dichloro-carboxymethylenebut-2-en-4-olide <=> 2,5-Dichloro-4-oxohex-2-enedioate. 2,5-Dichloro-carboxymethylenebut-2-en-4-olide + H2O <=> 2,5-Dichloro-4-oxohex-2-enedioate (R06835, EC 3.1.1.45). Catalysed by carboxymethylenebutenolidase: H0264_35080, H0264_36480.
- 1-Hydroxymethylnaphthalene <=> 1-Naphthaldehyde. 1-Hydroxymethylnaphthalene + NAD+ <=> 1-Naphthaldehyde + NADH + H+ (R06917, EC 1.1.1.1). Catalysed by S-(hydroxymethyl)glutathione dehydrogenase / alcohol dehydrogenase: H0264_26285; alcohol dehydrogenase, propanol-preferring: H0264_10655, H0264_24965.
- (2-Naphthyl)methanol <=> 2-Naphthaldehyde. (2-Naphthyl)methanol + NAD+ <=> 2-Naphthaldehyde + NADH + H+ (R06927, EC 1.1.1.1). Catalysed by S-(hydroxymethyl)glutathione dehydrogenase / alcohol dehydrogenase: H0264_26285; alcohol dehydrogenase, propanol-preferring: H0264_10655, H0264_24965.
- 2-Phenylacetamide <=> Phenylacetic acid. 2-Phenylacetamide + H2O <=> Phenylacetic acid + Ammonia (R02540, EC 3.5.1.4). Catalysed by amidase: H0264_03340, H0264_10530, H0264_14335, H0264_36250.
- Phenylacetonitrile <=> Phenylacetic acid. Phenylacetonitrile + 2 H2O <=> Phenylacetic acid + Ammonia (R07855, EC 3.5.5.1). Catalysed by nitrilase: H0264_06190, H0264_06200.
- beta-1,2,3,4,5,6-Hexachlorocyclohexane <=> beta-2,3,4,5,6-Pentachlorocyclohexanol. beta-1,2,3,4,5,6-Hexachlorocyclohexane + H2O <=> beta-2,3,4,5,6-Pentachlorocyclohexanol + Hydrochloric acid (R07669, EC 3.8.1.5). Catalysed by haloalkane dehalogenase: H0264_21495, H0264_25150, H0264_37965.
- beta-2,3,4,5,6-Pentachlorocyclohexanol <=> beta-2,3,5,6-Tetrachloro-1,4-cyclohexanediol. beta-2,3,4,5,6-Pentachlorocyclohexanol + H2O <=> beta-2,3,5,6-Tetrachloro-1,4-cyclohexanediol + Hydrochloric acid (R07670, EC 3.8.1.5). Catalysed by haloalkane dehalogenase: H0264_21495, H0264_25150, H0264_37965.
- Thiobenzamide <=> Thiobenzamide S-oxide. Thiobenzamide + Oxygen + NADPH + H+ <=> Thiobenzamide S-oxide + NADP+ + H2O (R07836, EC 1.14.13.-). Catalysed by monooxygenase: H0264_20280, H0264_25720, H0264_36830.
- Thiobenzamide S-oxide <=> Thiobenzamide S,S-dioxide. Thiobenzamide S-oxide + NADPH + H+ + Oxygen <=> Thiobenzamide S,S-dioxide + NADP+ + H2O (R07837, EC 1.14.13.-). Catalysed by monooxygenase: H0264_20280, H0264_25720, H0264_36830.
- Benzonitrile <=> Benzoate. Benzonitrile + 2 H2O <=> Benzoate + Ammonia (R05591, EC 3.5.5.1). Catalysed by nitrilase: H0264_06190, H0264_06200.
- Benzamide <=> Benzoate. Benzamide + H2O <=> Benzoate + Ammonia (R05590, EC 3.5.1.4). Catalysed by amidase: H0264_03340, H0264_10530, H0264_14335, H0264_36250.
- Trinitrotoluene <=> 4-Hydroxylamino-2,6-dinitrotoluene. Trinitrotoluene + 2 NADPH + 2 H+ <=> 4-Hydroxylamino-2,6-dinitrotoluene + 2 NADP+ + H2O (R08014, EC 1.-.-.-). Catalysed by N-ethylmaleimide reductase: H0264_02190, H0264_23870.
- Trinitrotoluene <=> 4-Hydroxylamino-2,6-dinitrotoluene. Trinitrotoluene + 2 NADH + 2 H+ <=> 4-Hydroxylamino-2,6-dinitrotoluene + 2 NAD+ + H2O (R08017, EC 1.-.-.-). Catalysed by N-ethylmaleimide reductase: H0264_02190, H0264_23870.
- Trinitrotoluene <=> 2-Hydroxylamino-4,6-dinitrotoluene. Trinitrotoluene + 2 NADH + 2 H+ <=> 2-Hydroxylamino-4,6-dinitrotoluene + 2 NAD+ + H2O (R08042, EC 1.-.-.-). Catalysed by N-ethylmaleimide reductase: H0264_02190, H0264_23870.
- Links (R)-(+)-Citronellal and Citronellate. (R)-(+)-Citronellal + NAD+ + H2O <=> Citronellate + NADH + H+ (R08087, EC 1.2.1.-). Catalysed by citronellol/citronellal dehydrogenase: H0264_02195.
- Links (S)-(-)-Citronellal and Citronellate. (S)-(-)-Citronellal + NAD+ + H2O <=> Citronellate + NADH + H+ (R08096, EC 1.2.1.-). Catalysed by citronellol/citronellal dehydrogenase: H0264_02195.
- 5-Fluoromuconolactone <=> 2-Maleylacetate. 5-Fluoromuconolactone + H2O <=> 2-Maleylacetate + Hydrofluoric acid (R08120, EC 3.1.1.45). Catalysed by carboxymethylenebutenolidase: H0264_35080, H0264_36480.
- 4-Fluoromuconolactone <=> 2-Maleylacetate. 4-Fluoromuconolactone + H2O <=> 2-Maleylacetate + Hydrofluoric acid (R08121, EC 3.1.1.45). Catalysed by carboxymethylenebutenolidase: H0264_35080, H0264_36480.
- 2,3,5-Trichlorodienelactone <=> 2,3,5-Trichloromaleylacetate. 2,3,5-Trichlorodienelactone + H2O <=> 2,3,5-Trichloromaleylacetate (R09136, EC 3.1.1.45). Catalysed by carboxymethylenebutenolidase: H0264_35080, H0264_36480.
- 3-Chloro-2-methyldienelactone <=> 3-Chloro-2-methylmaleylacetate. 3-Chloro-2-methyldienelactone + H2O <=> 3-Chloro-2-methylmaleylacetate (R09220, EC 3.1.1.45). Catalysed by carboxymethylenebutenolidase: H0264_35080, H0264_36480.
- 2-Chloro-5-methyl-cis-dienelactone <=> 2-Chloro-5-methylmaleylacetate. 2-Chloro-5-methyl-cis-dienelactone + H2O <=> 2-Chloro-5-methylmaleylacetate (R09222, EC 3.1.1.45). Catalysed by carboxymethylenebutenolidase: H0264_35080, H0264_36480.
- (S)-Limonene <=> (4S)-Limonene-1,2-epoxide. (S)-Limonene + NADH + H+ + Oxygen <=> (4S)-Limonene-1,2-epoxide + NAD+ + H2O (R09385, EC 1.14.13.107). Catalysed by limonene 1,2-monooxygenase: H0264_34215.
- (4S)-Limonene-1,2-epoxide <=> (1R,2R,4S)-Limonene-1,2-diol. (4S)-Limonene-1,2-epoxide + H2O <=> (1R,2R,4S)-Limonene-1,2-diol (R09387, EC 3.3.2.8). Catalysed by limonene-1,2-epoxide hydrolase: H0264_11115, H0264_32905.
- (S)-Limonene <=> (4S)-Limonene-1,2-epoxide. (S)-Limonene + NADPH + Oxygen + H+ <=> (4S)-Limonene-1,2-epoxide + NADP+ + H2O (R09389, EC 1.14.13.107). Catalysed by limonene 1,2-monooxygenase: H0264_34215.
- (R)-Limonene <=> Limonene-1,2-epoxide. (R)-Limonene + NADPH + Oxygen + H+ <=> Limonene-1,2-epoxide + NADP+ + H2O (R09393, EC 1.14.13.107). Catalysed by limonene 1,2-monooxygenase: H0264_34215.
- 1D-chiro-Inositol <=> 1-Keto-D-chiro-inositol. 1D-chiro-Inositol + NAD+ <=> 1-Keto-D-chiro-inositol + NADH + H+ (R09951, EC 1.1.1.369). Catalysed by myo-inositol 2-dehydrogenase / D-chiro-inositol 1-dehydrogenase: H0264_19205.
- 5alpha-Androstane-3,17-dione <=> Androstenedione. 5alpha-Androstane-3,17-dione + Acceptor <=> Androstenedione + Reduced acceptor (R01834, EC 1.3.99.5). Catalysed by 3-oxo-5alpha-steroid 4-dehydrogenase: H0264_36175.
- 5-Androstene-3,17-dione <=> Androstenedione (R09955, EC 5.3.3.1). Catalysed by steroid Delta-isomerase: H0264_04045, H0264_12670, H0264_34750.
- Links beta-Citronellol and (R)-(+)-Citronellal. beta-Citronellol + NAD+ <=> (R)-(+)-Citronellal + NADH + H+ (R10125, EC 1.1.1.-). Catalysed by citronellol/citronellal dehydrogenase: H0264_02195.
- Links (-)-Citronellol and (S)-(-)-Citronellal. (-)-Citronellol + NAD+ <=> (S)-(-)-Citronellal + NADH + H+ (R10126, EC 1.1.1.-). Catalysed by citronellol/citronellal dehydrogenase: H0264_02195.
- Methanesulfonic acid <=> Sulfite. Methanesulfonic acid + Reduced FMN + Oxygen <=> FMN + Sulfite + H2O + Formaldehyde (R10206, EC 1.14.14.34, 1.14.14.5). Catalysed by FMN reductase: H0264_25440; alkanesulfonate monooxygenase: H0264_32770.
- 2-Aminoethylphosphonate <=> Phosphonoacetaldehyde. 2-Aminoethylphosphonate + Oxygen + H2O <=> Phosphonoacetaldehyde + Ammonia + Hydrogen peroxide (R13389, EC 1.5.3.27). Catalysed by 2-(methylaminoethyl)phosphonate oxidase: H0264_32025.
- 3,24-Dioxocholest-4-en-26-oyl-CoA <=> 3-Oxochol-4-en-24-oyl-CoA. 3,24-Dioxocholest-4-en-26-oyl-CoA + CoA <=> 3-Oxochol-4-en-24-oyl-CoA + Propanoyl-CoA (R13467, EC 2.3.1.16). Catalysed by acetyl-CoA acyltransferase: H0264_00545, H0264_03940, H0264_04030, H0264_06715, H0264_12360, H0264_12785, H0264_21640, H0264_27235.
- 3-Oxochol-4-en-24-oyl-CoA <=> 3-Oxochol-4,22-dien-24-oyl-CoA. 3-Oxochol-4-en-24-oyl-CoA + Acceptor <=> 3-Oxochol-4,22-dien-24-oyl-CoA + Reduced acceptor (R13468, EC 1.3.99.-). Catalysed by 3-oxochol-4-en-24-oyl-CoA dehydrogenase: H0264_03685.
- (22S)-Hydroxy-3-oxochol-4-en-24-oyl-CoA <=> 3,22-Dioxochol-4-en-24-oyl-CoA. (22S)-Hydroxy-3-oxochol-4-en-24-oyl-CoA + NAD+ <=> 3,22-Dioxochol-4-en-24-oyl-CoA + NADH + H+ (R13470, EC 1.1.1.-). Catalysed by (22S)-hydroxy-3-oxochol-4-en-24-oyl-CoA dehydrogenase: H0264_04120.
- 3,22-Dioxochol-4-en-24-oyl-CoA <=> 3-Oxopregnene-20-carboxyl-CoA. 3,22-Dioxochol-4-en-24-oyl-CoA + CoA <=> 3-Oxopregnene-20-carboxyl-CoA + Acetyl-CoA (R13471, EC 2.3.1.16). Catalysed by acetyl-CoA acyltransferase: H0264_00545, H0264_03940, H0264_04030, H0264_06715, H0264_12360, H0264_12785, H0264_21640, H0264_27235.
- 3-Oxo-4,17-pregnadiene-20-carboxyl-CoA <=> 17-Hydroxy-3-oxo-4-pregnene-20-carboxyl-CoA. 3-Oxo-4,17-pregnadiene-20-carboxyl-CoA + H2O <=> 17-Hydroxy-3-oxo-4-pregnene-20-carboxyl-CoA (R13473, EC 4.2.1.-). Catalysed by 3-oxo-4,17-pregnadiene-20-carboxyl-CoA hydratase alpha subunit: H0264_03700; 3-oxo-4,17-pregnadiene-20-carboxyl-CoA hydratase beta subunit: H0264_03705.
- 17-Hydroxy-3-oxo-4-pregnene-20-carboxyl-CoA <=> Androstenedione. 17-Hydroxy-3-oxo-4-pregnene-20-carboxyl-CoA <=> Androstenedione + Propanoyl-CoA (R13474, EC 4.1.3.-). Catalysed by 17-hydroxy-3-oxo-4-pregnene-20-carboxyl-CoA lyase: H0264_03710.
- (2E)-3-[(3aS,4S,5R,7aS)-5-Hydroxy-7a-methyl-1-oxooctahydro-1H-inden-4-yl]prop-2-enoyl-CoA <=> 3-[(3aS,4S,5R,7aS)-5-Hydroxy-7a-methyl-1-oxooctahydro-1H-inden-4-yl]-3-hydroxypropanoyl-CoA. (2E)-3-[(3aS,4S,5R,7aS)-5-Hydroxy-7a-methyl-1-oxooctahydro-1H-inden-4-yl]prop-2-enoyl-CoA + H2O <=> 3-[(3aS,4S,5R,7aS)-5-Hydroxy-7a-methyl-1-oxooctahydro-1H-inden-4-yl]-3-hydroxypropanoyl-CoA (R13477, EC 4.2.1.-). Catalysed by enoyl-CoA hydratase: H0264_16165.
- 3-[(3aS,4S,5R,7aS)-5-Hydroxy-7a-methyl-1-oxooctahydro-1H-inden-4-yl]-3-oxopropanoyl-CoA <=> (3aS,4S,5R,7aS)-5-Hydroxy-7a-methyl-1-oxooctahydro-1H-indene-4-carboxyl-CoA + Acetyl-CoA. 3-[(3aS,4S,5R,7aS)-5-Hydroxy-7a-methyl-1-oxooctahydro-1H-inden-4-yl]-3-oxopropanoyl-CoA + CoA <=> (3aS,4S,5R,7aS)-5-Hydroxy-7a-methyl-1-oxooctahydro-1H-indene-4-carboxyl-CoA + Acetyl-CoA (R13479, EC 2.3.1.16). Catalysed by acetyl-CoA acyltransferase: H0264_00545, H0264_03940, H0264_04030, H0264_06715, H0264_12360, H0264_12785, H0264_21640, H0264_27235.
- (3aS,4S,5R,7aS)-5-Hydroxy-7a-methyl-1-oxooctahydro-1H-indene-4-carboxyl-CoA <=> (7aS)-7a-Methyl-1,5-dioxo-2,3,5,6,7,7a-hexahydro-1H-indene-4-carboxyl-CoA (R13480). Catalysed by hydroxylacyl dehydrogenase: H0264_03925; acyl-CoA dehydrogenase: H0264_03980.
- (3R)-2-(2-carboxyethyl)-3-methyl-6-oxocyclohex-1-ene-1-carboxyl-CoA <=> 9-Carboxy-6-methyl-3,7-dioxononanoyl-CoA. (3R)-2-(2-carboxyethyl)-3-methyl-6-oxocyclohex-1-ene-1-carboxyl-CoA + H2O <=> 9-Carboxy-6-methyl-3,7-dioxononanoyl-CoA (R13482, EC 4.1.-.-). Catalysed by COCHEA-CoA hydrolase beta subunit: H0264_03985.
- 9-Carboxy-6-methyl-3,7-dioxononanoyl-CoA <=> 7-Carboxy-4-methyl-5-oxoheptanoyl-CoA. 9-Carboxy-6-methyl-3,7-dioxononanoyl-CoA + CoA <=> 7-Carboxy-4-methyl-5-oxoheptanoyl-CoA + Acetyl-CoA (R13483, EC 2.3.1.16). Catalysed by acetyl-CoA acyltransferase: H0264_00545, H0264_03940, H0264_04030, H0264_06715, H0264_12360, H0264_12785, H0264_21640, H0264_27235.
- Guanidine <=> Carboxyguanidine. ATP + Guanidine + HCO3- <=> ADP + Orthophosphate + Carboxyguanidine (R13626, EC 6.3.4.26). Catalysed by urea/guanidine carboxylase: H0264_09400.
- Carboxyguanidine <=> Urea-1-carboxylate. Carboxyguanidine + H2O <=> Urea-1-carboxylate + Ammonia (R13628, EC 3.5.1.140). Catalysed by carboxyguanidine deiminase: H0264_09410; carboxyguanidine deiminase: H0264_09405.

Other genes on the map
- H0264_09565: CoA transferase [K01796; EC 5.1.99.4]
- H0264_37640: CoA transferase [K01796; EC 5.1.99.4]
- H0264_03690: acyl-CoA/acyl-ACP dehydrogenase [K22821; EC 1.3.99.-]
- H0264_03695: acyl-CoA dehydrogenase family protein [K22822; EC 1.3.99.-]
- H0264_32195: glucose 1-dehydrogenase [K22969; EC 1.1.1.47]
- H0264_03785: MaoC family dehydratase N-terminal domain-containing protein [K28218; EC 4.2.1.-]
- H0264_03895: acyl-CoA dehydrogenase family protein [K28221; EC 1.3.99.-]
- H0264_03920: acyl-CoA dehydrogenase family protein [K28222; EC 1.3.99.-]
- H0264_04005: SDR family oxidoreductase [K28225; EC 1.1.-.-]
- H0264_03995: enoyl-CoA hydratase family protein [K28227; EC 4.1.-.-]
- H0264_03905: acyl-CoA dehydrogenase family protein [K28230; EC 1.3.99.-]
- H0264_03900: acyl-CoA dehydrogenase family protein [K28231; EC 1.3.99.-]
- H0264_03910: enoyl-CoA hydratase [K28232; EC 4.2.1.-]

Modules complete in this genome
- Ectoine biosynthesis, aspartate => ectoine (M00033)
- Pentose phosphate pathway (Pentose phosphate cycle) (M00004)
- Pentose phosphate pathway, oxidative phase, glucose-6P => ribulose-5P (M00006)
- Pentose phosphate pathway, non-oxidative phase, fructose-6P => ribose-5P (M00007)
- Assimilatory sulfate reduction, sulfate => H2S (M00176)
- Dissimilatory nitrate reduction, nitrate => ammonia (M00530)
- Phosphate acetyltransferase-acetate kinase pathway, acetyl-CoA => acetate (M00579)
- CAM (Crassulacean acid metabolism), dark (M00168)
- Reductive pentose phosphate cycle (Calvin cycle) (M00165)
- Methylcitrate cycle (M00982)
